AGORA2 Klebsiella pneumoniae PR04: Fatty acid oxidation
Organism: Klebsiella pneumoniae PR04
12 reactions and 25 genes.
Reactions are grouped by the subsystem they have in other AGORA2 strains.

1. acetyl-CoA C-acyltransferase (butanoyl-CoA) (r), EC 2.3.1.16
   Acetyl-CoA + Butanoyl-CoA <-> 3-Oxohexanoyl-CoA + Coenzyme A  (cytoplasm)
   Genes: G421_RS07330 or WP_004179834.1 or G421_RS12130 or G421_RS20365 or G421_RS16245 or G421_RS07775 or G421_RS13875 or G421_RS07775 or WP_004179693.1 or WP_038808128.1 or G421_RS20365 or G421_RS16245 or G421_RS13875 or WP_004184959.1 or WP_002916052.1 or G421_RS12130 or G421_RS07330
   MetaNetX MNXR343

2. acetyl-CoA C-acyltransferase (hexanoyl-CoA) (r), EC 2.3.1.16
   Acetyl-CoA + Hexanoyl-CoA (n-C6:0CoA) <-> 3-Oxooctanoyl-CoA + Coenzyme A  (cytoplasm)
   Genes: G421_RS16245 or G421_RS07775 or G421_RS13875 or G421_RS07330 or WP_004179834.1 or G421_RS20365 or G421_RS12130
   MetaNetX MNXR344

3. acetyl-CoA C-acyltransferase (octanoyl-CoA) (r), EC 2.3.1.16
   Acetyl-CoA + Octanoyl-CoA (n-C8:0CoA) <-> 3-Oxodecanoyl-CoA + Coenzyme A  (cytoplasm)
   Genes: G421_RS13875 or G421_RS07775 or G421_RS16245 or G421_RS12130 or WP_004179834.1 or G421_RS07330 or G421_RS20365
   MetaNetX MNXR345

4. acetyl-CoA C-acyltransferase (decanoyl-CoA) (r), EC 2.3.1.16
   Acetyl-CoA + Decanoyl-CoA (n-C10:0CoA) <-> 3-Oxododecanoyl-CoA + Coenzyme A  (cytoplasm)
   Genes: G421_RS13875 or G421_RS07775 or G421_RS16245 or G421_RS20365 or WP_004179834.1 or G421_RS07330 or G421_RS12130
   MetaNetX MNXR346

5. acetyl-CoA C-acyltransferase (dodecanoyl-CoA) (r), EC 2.3.1.16
   Acetyl-CoA + Dodecanoyl-CoA (n-C12:0CoA) <-> 3-Oxotetradecanoyl-CoA + Coenzyme A  (cytoplasm)
   Genes: G421_RS13875 or G421_RS07775 or G421_RS16245 or G421_RS20365 or WP_004179834.1 or G421_RS07330 or G421_RS12130
   MetaNetX MNXR347

6. acetyl-CoA C-acyltransferase (tetradecanoyl-CoA) (r), EC 2.3.1.16
   Acetyl-CoA + Tetradecanoyl-CoA (n-C14:0CoA) <-> 3-oxopalmitoyl-CoA(4-) + Coenzyme A  (cytoplasm)
   Genes: G421_RS20365 or WP_004179834.1 or G421_RS07330 or G421_RS12130 or G421_RS13875 or G421_RS07775 or G421_RS16245
   MetaNetX MNXR348

7. O-Acylcarnitine acylhydrolase
   Water + O-Acylcarnitine <-> R total + L-Carnitine + proton  (cytoplasm)
   Genes: WP_002886900.1 or G421_RS23835 or WP_002895166.1

8. Acetyl Coenzyme A Acp Transacylase, EC 2.3.1.38
   acyl carrier protein + Acetyl-CoA <-> Acetyl-ACP + Coenzyme A  (cytoplasm)
   Genes: G421_RS09100 and G421_RS09120
   MetaNetX MNXR35617

9. (3S)-3-Hydroxyacyl-CoA:NAD+ oxidoreductase
   (S)-3-Hydroxyacyl-CoA + Nicotinamide adenine dinucleotide <-> 3-Oxoacyl-CoA + proton + Nicotinamide adenine dinucleotide - reduced  (cytoplasm)
   Genes: G421_RS20370 or G421_RS07770

10. Malonyl Coenzyme A-Acp Transacylase, EC 2.3.1.85
   acyl carrier protein + Malonyl-CoA <-> Coenzyme A + Malonyl-[acyl-carrier protein]  (cytoplasm)
   Genes: G421_RS25960 or WP_002899289.1 or G421_RS09115
   MetaNetX MNXR35619

11. Palmitoyl-CoA:retinol O-acyltransferase
   O2 + Palmitoyl-CoA (n-C16:0CoA) + All-trans-Retinol -> Retinyl Palmitate + Coenzyme A + Water  (cytoplasm)
   Genes: G421_RS07585 or WP_038808467.1 or WP_002913196.1

12. (5-Glutamyl)-Peptide:Amino-Acid 5-Glutamyltransferase Arachidonic Acid Metabolism, EC 3.4.19.14
   Water + leukotriene C4(2-) <-> L-glutamate + Leukotriene D4  (cytoplasm)
   Genes: WP_004147725.1
   MetaNetX MNXR100134

Genes: G421_RS07330, WP_004179834.1, G421_RS12130, G421_RS20365, G421_RS16245, G421_RS07775, G421_RS13875, WP_004179693.1, WP_038808128.1, WP_004184959.1, WP_002916052.1, WP_002886900.1, G421_RS23835, WP_002895166.1, G421_RS09100, G421_RS09120, G421_RS20370, G421_RS07770, G421_RS25960, WP_002899289.1, G421_RS09115, G421_RS07585, WP_038808467.1, WP_002913196.1, WP_004147725.1